Pathway: Glutathione metabolism - Stenotrophomonas sp. 169
KEGG pathway steq00480
Organism: Stenotrophomonas sp. 169 (Prokaryotes > Bacteria > other Gammaproteobacteria > Stenotrophomonas)
Derived from the reference map by orthology, which does not show that the pathway is active here.
Only part of this genome's gene assignments is listed here.
Class: Metabolism > Metabolism of other amino acids

## Glutathione biosynthesis, glutamate => glutathione (module M00118, complete in this genome)
(1) L-Glutamate => gamma-L-Glutamyl-L-cysteine. ATP + L-Glutamate + L-Cysteine <=> ADP + Orthophosphate + gamma-L-Glutamyl-L-cysteine (R00894, EC 6.3.2.2). Catalysed by glutamate---cysteine ligase: ICJ04_03605.
(2) gamma-L-Glutamyl-L-cysteine => Glutathione. ATP + gamma-L-Glutamyl-L-cysteine + Glycine <=> ADP + Orthophosphate + Glutathione (R00497, EC 6.3.2.3). Catalysed by glutathione synthase: gshB (ICJ04_13335).

## Further reactions
* NADPH + Glutathione disulfide => NADP+ + Glutathione. 2 Glutathione + NADP+ <=> Glutathione disulfide + NADPH + H+ (R00115, EC 1.8.1.7). Catalysed by glutathione reductase (NADPH): gorA (ICJ04_06360).
* Glutathione => Glutathione disulfide. Hydrogen peroxide + 2 Glutathione <=> Glutathione disulfide + 2 H2O (R00274, EC 1.11.1.9). Catalysed by glutathione peroxidase: ICJ04_07360, ICJ04_07525, ICJ04_18100.
* Glutathione => Cys-Gly + L-Glutamate. Glutathione + H2O <=> Cys-Gly + L-Glutamate (R00494, EC 3.4.19.13). Catalysed by gamma-glutamyltranspeptidase / glutathione hydrolase: ggt (ICJ04_03905), ggt (ICJ04_11280).
* Cys-Gly => Glycine + L-Cysteine. Cys-Gly + H2O <=> L-Cysteine + Glycine (R00899, EC 3.4.11.1). Catalysed by leucyl aminopeptidase: ICJ04_01440, ICJ04_02665.
* Glutathione + L-Amino acid => (5-L-Glutamyl)-L-amino acid + Cys-Gly. Glutathione + L-Amino acid <=> Cys-Gly + (5-L-Glutamyl)-L-amino acid (R01262, EC 2.3.2.2). Catalysed by gamma-glutamyltranspeptidase / glutathione hydrolase: ggt.
* RX + Glutathione => R-S-Glutathione. RX + Glutathione <=> Halide + R-S-Glutathione (R03522, EC 2.5.1.18). Catalysed by glutathione S-transferase: ICJ04_07435, ICJ04_10980, ICJ04_12145, ICJ04_13625, ICJ04_14665, ICJ04_15925.
* R-S-Glutathione => R-S-Cysteinylglycine + L-Glutamate. R-S-Glutathione + H2O <=> R-S-Cysteinylglycine + L-Glutamate (R03916, EC 2.3.2.2). Catalysed by gamma-glutamyltranspeptidase / glutathione hydrolase: ggt.
* R-S-Cysteinylglycine => S-Substituted L-cysteine + Glycine. R-S-Cysteinylglycine + H2O <=> S-Substituted L-cysteine + Glycine (R04951, EC 3.4.11.1). Catalysed by leucyl aminopeptidase: ICJ04_01440, ICJ04_02665.
* Glutathione => Glutathione disulfide. 2 Glutathione + ROOH <=> Glutathione disulfide + H2O + ROH (R12578, EC 1.11.1.27). Catalysed by glutaredoxin/glutathione-dependent peroxiredoxin: ICJ04_12965.
* NADP+ => NADPH. Isocitrate + NADP+ <=> 2-Oxoglutarate + CO2 + NADPH + H+ (R00267, EC 1.1.1.42). Catalysed by isocitrate dehydrogenase: ICJ04_16380.
* NADP+ => NADPH. 6-Phospho-D-gluconate + NADP+ <=> D-Ribulose 5-phosphate + CO2 + NADPH + H+ (R01528, EC 1.1.1.44). Catalysed by 6-phosphogluconate dehydrogenase: gnd (ICJ04_03445).
* NADP+ => NADPH. beta-D-Glucose 6-phosphate + NADP+ <=> D-Glucono-1,5-lactone 6-phosphate + NADPH + H+ (R02736, EC 1.1.1.363, 1.1.1.49). Catalysed by glucose-6-phosphate 1-dehydrogenase: zwf (ICJ04_11380).
* Putrescine => Spermidine. S-Adenosylmethioninamine + Putrescine <=> 5'-Methylthioadenosine + Spermidine (R01920, EC 2.5.1.16). Catalysed by spermidine synthase: speE (ICJ04_16795).
* Cadaverine => Aminopropylcadaverine. S-Adenosylmethioninamine + Cadaverine <=> 5'-Methylthioadenosine + Aminopropylcadaverine (R08359, EC 2.5.1.16). Catalysed by spermidine synthase: speE.

## Modules complete in this genome
* Glutathione biosynthesis, glutamate => glutathione (M00118)
